Cardiolipin Biosynthesis CL(20:2(11Z,14Z)/16:1(9Z)/18:4(6Z,9Z,12Z,15Z)/22:6(4Z,7Z,10Z,13Z,16Z,19Z)) (SMP0298945)

Organism: Mus musculus
Category: Metabolite Pathway / Metabolic

Summary
Cardiolipin (CL) is an important component of the inner mitochondrial membrane where it constitutes about 20% of the total lipid composition. It is essential for the optimal function of numerous enzymes that are involved in mitochondrial energy metabolism (Wikipedia). Cardiolipin biosynthesis occurs mainly in the mitochondria, but there also exists an alternative synthesis route for CDP-diacylglycerol that takes place in the endoplasmic reticulum. This second route may supplement this pathway. All membrane-localized enzymes are coloured dark green in the image. First, dihydroxyacetone phosphate (or glycerone phosphate) from glycolysis is used by the cytosolic enzyme glycerol-3-phosphate dehydrogenase [NAD(+)] to synthesize sn-glycerol 3-phosphate. Second, the mitochondrial outer membrane enzyme glycerol-3-phosphate acyltransferase esterifies an acyl-group to the sn-1 position of sn-glycerol 3-phosphate to form 1-acyl-sn-glycerol 3-phosphate (lysophosphatidic acid or LPA). Third, the enzyme 1-acyl-sn-glycerol-3-phosphate acyltransferase converts LPA into phosphatidic acid (PA or 1,2-diacyl-sn-glycerol 3-phosphate) by esterifying an acyl-group to the sn-2 position of the glycerol backbone. PA is then transferred to the inner mitochondrial membrane to continue cardiolipin synthesis. Fourth, magnesium-dependent phosphatidate cytidylyltransferase catalyzes the conversion of PA into CDP-diacylglycerol. Fifth, CDP-diacylglycerol--glycerol-3-phosphate 3-phosphatidyltransferase synthesizes phosphatidylglycerophosphate (PGP). Sixth, phosphatidylglycerophosphatase and protein-tyrosine phosphatase dephosphorylates PGP to form phosphatidylglycerol (PG). Last, cardiolipin synthase catalyzes the synthesis of cardiolipin by transferring a phosphatidyl group from a second CDP-diacylglycerol to PG. It requires a divalent metal cation cofactor.

References
PMID 3027100, PMID 3755721, PMID 3015943, PMID 1721057, PMID 16682971, PMID 16141072